One subsystem of 98671.20 (emmamglass/ProbioticsAndWomensHealth), a genome-scale metabolic model of Pseudoglutamicibacter albus: 6 reactions and 5 genes.
The model file names no subsystems; reactions are grouped by the subsystem or pathway that their identifiers have in BiGG, VMH, KEGG or MetaCyc, so a group may be only a fragment of its pathway.
Identifiers like aul:DCC27_005760 are KEGG genes, often of other species, which seem to stand in for this genome's matching genes.

reaction | equation | compartment | EC | gene rule | PMID
3-hydroxy-5-methylhex-4-enoyl-CoA hydro-lyase | (2E)-5-Methylhexa-2,4-dienoyl-CoA + H2O <=> 3-Hydroxy-5-methylhex-4-enoyl-CoA | cytosol | 4.2.1.-, 4.2.1.17 | aul:DCC27_005760 or arl:AFL94_13755 or thap:FNC98_02075 | -
3-hydroxy-5-methylhex-4-enoyl-CoA:NAD+ oxidoreductase | NAD + 3-Hydroxy-5-methylhex-4-enoyl-CoA <=> 5-Methyl-3-oxo-4-hexenoyl-CoA + NADH + H+ | cytosol | 1.1.1.35 | thap:FNC98_02075 | -
3-methylcrotonyl-CoA:acetyl-CoA C-acyltransferase | 5-Methyl-3-oxo-4-hexenoyl-CoA + CoA <=> Acetyl-CoA + Dimethylacryloyl-CoA | cytosol | 2.3.1.-, 2.3.1.16 | cef:CE0673 | -
7-methyl-3-oxo-6-octenoyl-CoA:acetyl-CoA C-acyltransferase | 7-Methyl-3-oxo-6-octenoyl-CoA + CoA <=> 5-Methylhex-4-enoyl-CoA + Acetyl-CoA | cytosol | 2.3.1.-, 2.3.1.16 | cef:CE0673 | -
rxn07876 | (R)-(+)-Citronellal + H2O + NAD <=> Citronellate + NADH + 2 H+ | cytosol | 1.2.1.- | lmoi:VV02_05140 | -
rxn07885 | (S)-(-)-Citronellal + H2O + NAD <=> NADH + 2 H+ + Citronellate | cytosol | 1.2.1.- | lmoi:VV02_05140 | -

Genes: aul:DCC27_005760, arl:AFL94_13755, thap:FNC98_02075, cef:CE0673, lmoi:VV02_05140

Subsystem: Geraniol degradation